Nucleotide sugar metabolism in Escherichia coli 042
Subsystem of Escherichia coli 042 (maitevs/proyecto_redes), a genome-scale metabolic model of Escherichia coli 042. It holds 5 reactions and 11 genes.
The model file names no subsystems; reactions are grouped by the subsystem or pathway that their identifiers have in BiGG, VMH, KEGG or MetaCyc, so a group may be only a fragment of its pathway.

reaction | equation | compartment | EC | gene rule | PMID
GTP:alpha-D-glucose-1-phosphate guanylyltransferase | D-Glucose 1-phosphate + GTP + H+ → GDP-glucose + Diphosphate | cytosol | - | WP_000011612.1 or EC042_RS17275 or EC042_RS05290 or WP_001445841.1 | -
CDP-3,6-dideoxy-D-glucose 2-epimerase | CDP-3,6-dideoxy-D-glucose ⇌ CDP-3,6-dideoxy-D-mannose | cytosol | - | EC042_RS22160 or WP_001306792.1 | -
ADP:glucose-1-phosphate adenylyltransferase | ADP + D-Glucose 1-phosphate + H+ ⇌ ADP alpha-D-glucoside(2-) + phosphate | cytosol | - | WP_001090392.1 | -
ADP:D-ribose-5-phosphate adenylyltransferase | ADP + H+ + Alpha-D-ribose 5-phosphate ⇌ ADPribose + phosphate | cytosol | - | EC042_RS01390 or WP_000859535.1 | -
ATP:D-ribose-5-phosphate 1-phosphotransferase | ATP-energy + Alpha-D-ribose 5-phosphate ⇌ ADP + H+ + D-Ribose 1,5-bisphosphate | cytosol | - | EC042_RS06805 or WP_000068076.1 | -